L_lactis_3A (DriesClose/Validation-PaRMMoSaHN): noradrenaline and adrenaline degradation
Organism: an organism or community that the file does not name
59 reactions and 6 genes.

- H2O + NADP + 2,5-Dioxopentanoate ⇌ 2 H+ + 2-Oxoglutarate + NADPH in the cytosol. 2,5-dioxopentanoate:NADP+ 5-oxidoreductase (EC 1.2.1.3, 1.1.1.70), encoded by EABAIN_11850.
- NAD + Ethanol ⇌ H+ + NADH + Acetaldehyde in the cytosol. Ethanol:NAD+ oxidoreductase (EC 1.1.1.1), encoded by EABAIN_11850.
- H2O + NAD + Acetaldehyde → 2 H+ + NADH + Acetate in the cytosol. Acetaldehyde:NAD+ oxidoreductase (EC 1.2.1.3, 1.1.1.70), encoded by EABAIN_11850.
- 2 H+ + NADH + beta-Alanine ⇌ H2O + NAD + 3-Aminopropanal in the cytosol. 3-aminopropanal:NAD+ oxidoreductase (EC 1.2.1.3, 1.1.1.70), encoded by EABAIN_11850.
- NAD + Glycerol ⇌ H+ + NADH + D-Glyceraldehyde in the cytosol. Glycerol:NAD+ oxidoreductase (EC 1.1.1.1), encoded by EABAIN_01540 or EABAIN_01890 or EABAIN_10490 or EABAIN_11850.
- H2O + NAD + D-Glyceraldehyde → 2 H+ + NADH + Glycerate in the cytosol. D-Glyceraldehyde:NAD+ oxidoreductase (EC 1.2.1.3, 1.1.1.70), encoded by EABAIN_11850.
- H2O + NADP + 4-Aminobutanal → 2 H+ + NADPH + GABA in the cytosol. 4-Aminobutyraldehyde:NAD+ oxidoreductase (EC 1.2.1.3, 1.1.1.70), encoded by EABAIN_11850.
- NAD + Retinol ⇌ H+ + NADH + Retinal in the cytosol. Retinol:NAD+ oxidoreductase (EC 1.1.1.1), encoded by EABAIN_00310 or EABAIN_11850.
- H2O + O2 + Tryptamine → NH3 + H2O2 + Indoleacetaldehyde in the cytosol. Tryptamine:oxygen oxidoreductase(deaminating)(flavin-containing) (EC 1.4.3.4, 1.4.3.9), encoded by EABAIN_01290.
- H2O + NAD + Indoleacetaldehyde ⇌ 2 H+ + NADH + Indoleacetate in the cytosol. Indole-3-acetaldehyde:NAD+ oxidoreductase (EC 1.2.1.3, 1.1.1.70), encoded by EABAIN_11850.
- H+ + NADH + Propanal ⇌ NAD + Optal in the cytosol. Propane-1,3-diol:NAD+ 1-oxidoreductase (EC 1.1.1.1), encoded by EABAIN_11850.
- H2O + O2 + Tyramine → NH3 + H2O2 + 4-Hydroxyphenylacetaldehyde in the cytosol. Tyramine:oxygen oxidoreductase(deaminating)(flavin-containing) (EC 1.4.3.4, 1.4.3.9), encoded by EABAIN_01290.
- NAD + Tyrosol ⇌ H+ + NADH + 4-Hydroxyphenylacetaldehyde in the cytosol. 4-Hydroxyphenylethanol:NAD+ oxidoreductase (EC 1.1.1.1), encoded by EABAIN_11850.
- H2O + O2 + Aminoacetone → NH3 + H2O2 + 2-Oxopropanal in the cytosol. Aminoacetone:oxygen oxidoreductase(deaminating)(flavin-containing) (EC 1.4.3.4, 1.4.3.9), encoded by EABAIN_01290.
- H2O + NAD + 2-Oxopropanal → 2 H+ + Pyruvate + NADH in the cytosol. ALDEHYDE DEHYDROGENASE (EC 1.2.1.3, 1.1.1.70), encoded by EABAIN_11850.
- H2O + O2 + Arterenol → NH3 + H2O2 + 3,4-Dihydroxymandelaldehyde in the cytosol. 4-[(1R)-2-Amino-1-hydroxyethyl]-1,2-benzenediol:oxygen oxidoreductase(deaminating)(flavin-containing) (EC 1.4.3.4, 1.4.3.9), encoded by EABAIN_01290.
- NAD + 3,4-Dihydroxyphenylethyleneglycol ⇌ H+ + NADH + 3,4-Dihydroxymandelaldehyde in the cytosol. 3,4-Dihydroxyphenylethyleneglycol:NAD+ oxidoreductase (EC 1.1.1.1), encoded by EABAIN_11850.
- H2O + NAD + 3,4-Dihydroxymandelaldehyde ⇌ 2 H+ + NADH + Dihydroxymandelic acid in the cytosol. 3,4-Dihydroxymandelaldehyde:NAD+ oxidoreductase (EC 1.2.1.3, 1.1.1.70), encoded by EABAIN_11850.
- H2O + NAD + 4-Aminobutanal → 2 H+ + NADH + GABA in the cytosol. 4-aminobutanal:NAD+ 1-oxidoreductase (EC 1.2.1.3, 1.1.1.70), encoded by EABAIN_11850.
- NAD + 2-phenylethanol ⇌ H+ + NADH + alpha-Tolualdehyde in the cytosol. Phenylethylalcohol:NAD+ oxidoreductase (EC 1.1.1.1), encoded by EABAIN_11850.
- H2O + O2 + Phenethylamine → NH3 + H2O2 + alpha-Tolualdehyde in the cytosol. Phenethylamine:oxygen oxidoreductase (deaminating) (EC 1.4.3.4, 1.4.3.9), encoded by EABAIN_01290.
- H2O + O2 + Serotonin → NH3 + H2O2 + 5-Hydroxyindoleacetaldehyde in the cytosol. 5-Hydroxytryptamine:oxygen oxidoreductase(deaminating)(flavin-containing) (EC 1.4.3.4, 1.4.3.9), encoded by EABAIN_01290.
- H2O + NAD + 5-Hydroxyindoleacetaldehyde ⇌ 2 H+ + NADH + 5-Hydroxyindoleacetate in the cytosol. 5-Hydroxyindoleacetaldehyde:NAD+ oxidoreductase (EC 1.2.1.3, 1.1.1.70), encoded by EABAIN_11850.
- H2O + O2 + L-Adrenaline → H2O2 + Methanamine + 3,4-Dihydroxymandelaldehyde in the cytosol. 4-[(1R)-1-Hydroxy-2-(methylamino)ethyl]-1,2-benzenediol:oxygen oxidoreductase(deaminating)(flavin-containing) (EC 1.4.3.4, 1.4.3.9), encoded by EABAIN_01290.
- H2O + NAD + 2-Propyn-1-al ⇌ 2 H+ + NADH + Propynoate in the cytosol. 2-Propyn-1-al:NAD+ oxidoreductase (EC 1.2.1.3, 1.1.1.70), encoded by EABAIN_11850.
- 2 H2O + NAD + Glucurone → 3 H+ + NADH + D-Glucarate in the cytosol. D-Glucuronolactone:NAD+ oxidoreductase (EC 1.2.1.3, 1.1.1.70), encoded by EABAIN_11850.
- H2O + NAD + 4-Trimethylammoniobutanal ⇌ 2 H+ + NADH + gamma-butyrobetaine in the cytosol. 4-Trimethylammoniobutanal:NAD+ 1-oxidoreductase (EC 1.2.1.3, 1.1.1.70), encoded by EABAIN_11850.
- H2O + NAD + 3-Oxo-2-methylpropanoate ⇌ 2 H+ + NADH + Methylmalonate in the cytosol. (S)-Methylmalonate semialdehyde:NAD+ oxidoreductase (EC 1.2.1.3, 1.1.1.70), encoded by EABAIN_11850.
- H2O + O2 + N-Acetylputrescine → NH3 + H2O2 + N4-Acetylaminobutanal in the cytosol. N-Acetylputrescine:oxygen oxidoreductase(deaminating)(flavin-containing) (EC 1.4.3.4, 1.4.3.9), encoded by EABAIN_01290.
- H2O + NAD + N4-Acetylaminobutanal ⇌ 2 H+ + NADH + 4-Acetamidobutanoate in the cytosol. N4-Acetylaminobutanal:NAD+ oxidoreductase (EC 1.2.1.3, 1.1.1.70), encoded by EABAIN_11850.
- H2O + NAD + Imidazole acetaldehyde ⇌ 2 H+ + NADH + 4-Imidazoleacetate in the cytosol. Imidazole acetaldehyde:NAD+ oxidoreductase (EC 1.2.1.3, 1.1.1.70), encoded by EABAIN_11850.
- H2O + O2 + Dopamine → NH3 + H2O2 + Protocatechuatealdehyde in the cytosol. 4-(2-Aminoethyl)-1,2-benzenediol:oxygen oxidoreductase(deaminating)(flavin-containing) (EC 1.4.3.4, 1.4.3.9), encoded by EABAIN_01290.
- H2O + NAD + Protocatechuatealdehyde ⇌ 2 H+ + NADH + Homoprotocatechuate in the cytosol. 3,4-Dihydroxyphenylacetaldehyde:NAD+ oxidoreductase (EC 1.2.1.3, 1.1.1.70), encoded by EABAIN_11850.
- H2O + O2 + 3-Methylhistamine → NH3 + H2O2 + Methylimidazoleacetaldehyde in the cytosol. N-Methylhistamine:oxygen oxidoreductase (deaminating) (copper-containing) (EC 1.4.3.4, 1.4.3.9), encoded by EABAIN_01290.
- NAD + 5beta-Cholestane-3alpha,7alpha,26-triol ⇌ H+ + NADH + 3alpha,7alpha-Dihydroxy-5beta-cholestan-26-al in the cytosol. rxn03282 (EC 1.1.1.1), encoded by EABAIN_11850.
- H2O + NAD + 3alpha,7alpha-Dihydroxy-5beta-cholestan-26-al ⇌ 2 H+ + NADH + 3alpha,7alpha-Dihydroxy-5beta-cholestanate in the cytosol. 3alpha,7alpha-Dihydroxy-5beta-cholestan-26-al:NAD+ oxidoreductase (EC 1.2.1.3, 1.1.1.70), encoded by EABAIN_11850.
- H2O + O2 + 3-Methoxytyramine → NH3 + H2O2 + 3-Methoxy-4-hydroxyphenylacetaldehyde in the cytosol. 3-Methoxytyramine:oxygen oxidoreductase (deaminating) (copper-containing) (EC 1.4.3.4, 1.4.3.9), encoded by EABAIN_01290.
- H2O + O2 + L-Normetanephrine → NH3 + H2O2 + 3-Methoxy-4-hydroxyphenylglycolaldehyde in the cytosol. L-Normetanephrine:oxygen oxidoreductase (deaminating) (copper-containing) (EC 1.4.3.4, 1.4.3.9), encoded by EABAIN_01290.
- H2O + NAD + 3-Methoxy-4-hydroxyphenylglycolaldehyde ⇌ 2 H+ + NADH + Vanillylmandelic acid in the cytosol. 3-Methoxy-4-hydroxyphenylglycolaldehyde:NAD+ oxidoreductase (EC 1.2.1.3, 1.1.1.70), encoded by EABAIN_11850.
- H2O + O2 + L-Metanephrine → H2O2 + Methanamine + 3-Methoxy-4-hydroxyphenylglycolaldehyde in the cytosol. L-Metanephrine:oxygen oxidoreductase (deaminating) (flavin-containing) (EC 1.4.3.4, 1.4.3.9), encoded by EABAIN_01290.
- O2 + 3-Hydroxykynurenamine → NH3 + H2O2 + Quinoline-4,8-diol in the cytosol. 3-Hydroxykynurenamine:oxygen oxidoreductase(deaminating)(flavin-containing) (EC 1.4.3.4, 1.4.3.9), encoded by EABAIN_01290.
- O2 + 5-Hydroxykynurenamine → NH3 + H2O2 + Quinoline-4,6-diol in the cytosol. 5-Hydroxykynurenamine:oxygen oxidoreductase(deaminating)(flavin-containing) (EC 1.4.3.4, 1.4.3.9), encoded by EABAIN_01290.
- H2O + NAD + 2-Chloroethanal ⇌ 2 H+ + NADH + Chloroacetic acid in the cytosol. Chloroacetaldehyde:NAD+ oxidoreductase (EC 1.2.1.3, 1.1.1.70), encoded by EABAIN_11850.
- NAD + Isoamyl alcohol ⇌ H+ + NADH + 3-Methylbutanal in the cytosol. 3-Methylbutanol:NAD(P) oxidoreductase (EC 1.1.1.1), encoded by EABAIN_11850.
- H2O + NAD + Perillaldehyde ⇌ 2 H+ + NADH + Perillic acid in the cytosol. Aldehyde:NAD+ oxidoreductase (EC 1.2.1.3, 1.1.1.70), encoded by EABAIN_11850.
- NAD + 1-Naphthalenemethanol ⇌ H+ + NADH + 1-Naphthaldehyde in the cytosol. 1-hydroxymethylnaphthalene:NAD+ oxidoreductase (EC 1.1.1.1), encoded by EABAIN_11850.
- NAD + (2-Naphthyl)methanol ⇌ H+ + NADH + 2-Naphthaldehyde in the cytosol. (2-naphthyl)methanol:NAD+ oxidoreductase (EC 1.1.1.1), encoded by EABAIN_11850.
- H+ + NADH + Chloral hydrate → H2O + NAD + Trichloroethanol in the cytosol. Trichloroethanol:NAD+ oxidoreductase (EC 1.1.1.1), encoded by EABAIN_11850.
- H2O + NAD + octanal ⇌ 2 H+ + NADH + octanoate in the cytosol. 1-octanal dehydrogenase (NAD+) (EC 1.2.1.3, 1.1.1.70), encoded by EABAIN_11850.
- H2O + NAD + 1-Octanal ⇌ 2 H+ + NADH + octanoate in the cytosol. fatty aldehyde dehydrogenase (EC 1.2.1.3, 1.1.1.70), encoded by EABAIN_11850.
- H+ + NADH + Aldophosphamide ⇌ NAD + Alcophosphamide in the cytosol. alcophosphamide:NAD+ oxidoreductase (EC 1.1.1.1), encoded by EABAIN_11850.
- NAD + 2-Phenyl-1,3-propanediol monocarbamate ⇌ H+ + NADH + 3-Carbamoyl-2-phenylpropionaldehyde in the cytosol. 2-phenyl-1,3-propanediol monocarbamate:NAD+ oxidoreductase (EC 1.1.1.1), encoded by EABAIN_11850.
- NAD + 4-Hydroxy-5-phenyltetrahydro-1,3-oxazin-2-one ⇌ H+ + NADH + 5-Phenyl-1,3-oxazinane-2,4-dione in the cytosol. 4-hydroxy-5-phenyltetrahydro-1,3-oxazin-2-one:NAD+ oxidoreductase (EC 1.1.1.1), encoded by EABAIN_11850.
- H2O + O2 + Didemethylcitalopram → NH3 + H2O2 + Citalopram aldehyde in the cytosol. didemethylcitalopram:oxygen oxidoreductase(deaminating)(flavin-containing) (EC 1.4.3.4, 1.4.3.9), encoded by EABAIN_01290.
- H2O + O2 + Citalopram → H2O2 + Citalopram aldehyde + (CH3)2NH in the cytosol. Citalopram:oxygen oxidoreductase(deaminating)(flavin-containing) (EC 1.4.3.4, 1.4.3.9), encoded by EABAIN_01290.
- H2O + O2 + Demethylcitalopram → H2O2 + Methanamine + Citalopram aldehyde in the cytosol. Demethylcitalopram:oxygen oxidoreductase(deaminating)(flavin-containing) (EC 1.4.3.4, 1.4.3.9), encoded by EABAIN_01290.
- NAD + trans-3-Chloro-2-propene-1-ol ⇌ H+ + NADH + 3-Chloroallyl aldehyde in the cytosol. trans-3-Chloro-2-propene-1-ol:NAD+ oxidoreductase (EC 1.1.1.1), encoded by EABAIN_11850.
- NAD + cis-3-Chloro-2-propene-1-ol ⇌ H+ + NADH + cis-3-Chloroallyl aldehyde in the cytosol. cis-3-Chloro-2-propene-1-ol:NAD+ oxidoreductase (EC 1.1.1.1), encoded by EABAIN_11850.
- H2O + NAD + 3-Butyn-1-al ⇌ 2 H+ + NADH + 3-Butynoate in the cytosol. 3-Butyn-1-al:NAD+ oxidoreductase (EC 1.2.1.3, 1.1.1.70), encoded by EABAIN_11850.

Genes: EABAIN_11850, EABAIN_01540, EABAIN_01890, EABAIN_10490, EABAIN_00310, EABAIN_01290